guanosine nucleotides degradation III in an organism or community that the file does not name
Subsystem of output_orthofinder_from_UTI89 (PaulineGHG/aucomana), a genome-scale metabolic model of an organism or community that the file does not name. It holds 4 reactions and 7 genes.

1. UDP-sugar hydrolase (5'-nucleotidase)
   GMP + H2O => guanosine + phosphate  (cytosol)
   Genes: ECIAI1_0483

2. purine nucleoside phosphorylase
   guanosine + phosphate <=> guanine + α-D-ribose-1-phosphate  (cytosol)
   Genes: ECIAI1_4607

3. guanine deaminase
   H+ + H2O + guanine => ammonium + xanthine  (cytosol)
   Genes: ECIAI1_3003

4. xanthine dehydrogenase, molybdenum binding subunit
   xanthine + H2O + NAD+ <=> urate + NADH + H+  (cytosol)
   Genes: (ECIAI1_2987) or (ECIAI1_2988) or (ECIAI1_2986) or (ECIAI1_2995)

Genes: ECIAI1_3003, ECIAI1_0483, ECIAI1_4607, ECIAI1_2987, ECIAI1_2988, ECIAI1_2986, ECIAI1_2995